Atrazine degradation in Ligilactobacillus salivarius
Subsystem of Lactobacillus salivarius strain KLW008 (Tjmoutinho/Lactobacillus), a genome-scale metabolic model of Ligilactobacillus salivarius. It holds 4 reactions and 3 genes.
The model file names no subsystems; reactions are grouped by the subsystem or pathway that their identifiers have in BiGG, VMH, KEGG or MetaCyc, so a group may be only a fragment of its pathway.

1. rxn04779 (rxn04779_c), EC 3.5.4.-
   H2O + H+ + Cyromazine <=> NH3 + N-Cyclopropylammeline  (cytosol)
   Genes: 1624__SBML_DOTbSBML_DOT__peg_._1598

2. rxn04780 (rxn04780_c), EC 3.5.4.-
   H2O + H+ + N-Cyclopropylammeline <=> NH3 + N-Cyclopropylammelide  (cytosol)
   Genes: 1624__SBML_DOTbSBML_DOT__peg_._1598

3. rxn04781 (rxn04781_c), EC 3.5.4.-
   H2O + H+ + N-Cyclopropylammelide <=> Cyanuric acid + Cyclopropylamine  (cytosol)
   Genes: 1624__SBML_DOTbSBML_DOT__peg_._1598

4. biuret amidohydrolase (rxn03849_c), EC 3.5.1.84
   H2O + Biuret <=> NH3 + Allophanate  (cytosol)
   Genes: 1624__SBML_DOTbSBML_DOT__peg_._1568 or 1624__SBML_DOTbSBML_DOT__peg_._2075